One subsystem of bsubtilis (hollowjellyfish0405/GEM-Analysis-gapseq-AlphaGEM-Zebrafish), a genome-scale metabolic model of an organism or community that the file does not name: 54 reactions and 3 genes.

1. chitobiose N-acetylglucosaminohydrolase, EC 3.2.1.52, 3.2.1.29, 3.2.1.30
   H2O + Chitobiose → 2 N-Acetyl-D-glucosamine  (cytosol)
   Genes: sp_P40406_P40406

2. Galactosylglycerol galactohydrolase, EC 3.2.1.22
   H2O + Galactosylglycerol → Glycerol + Galactose  (cytosol)
   Genes: sp_O34645_O34645

3. 3-O-alpha-D-Galactosyl-1D-myo-inositol galactohydrolase, EC 3.2.1.22
   H2O + Galactinol → Galactose + L-Inositol  (cytosol)
   Genes: sp_O34645_O34645

4. Epimelibiose galactohydrolase, EC 3.2.1.22
   H2O + Epimelibiose → Galactose + D-Mannose  (cytosol)
   Genes: sp_O34645_O34645

5. glycosyl hydrolase family 35 protein, EC 3.2.1.23
   H2O + Lactose-6-phosphate → Phosphate + LACT  (cytosol)
   Genes: sp_O07012_O07012

6. Lactose galactohydrolase, EC 3.2.1.23
   H2O + LACT → D-Glucose + Galactose  (cytosol)
   Genes: sp_O07012_O07012

7. Lactose galactohydrolase, EC 3.2.1.23
   H2O + LACT → Galactose + ALPHA-D-GLUCOSE  (cytosol)
   Genes: sp_O07012_O07012

8. Lactose galactohydrolase, EC 3.2.1.23
   H2O + LACT → beta D-Galactose + ALPHA-D-GLUCOSE  (cytosol)
   Genes: sp_O07012_O07012

9. Lactase, EC 3.2.1.23
   H2O + LACT → beta-D-Glucose + beta D-Galactose  (cytosol)
   Genes: sp_O07012_O07012

10. Melibiitol galactohydrolase, EC 3.2.1.22
   H2O + Melibiitol → Sorbitol + Galactose  (cytosol)
   Genes: sp_O34645_O34645

11. a-galactosidase (stachyose), EC 3.2.1.22
   H2O + Stachyose → Galactose + Melitose  (cytosol)
   Genes: sp_O34645_O34645

12. Raffinose galactohydrolase, EC 3.2.1.22
   H2O + Melitose → Sucrose + Galactose  (cytosol)
   Genes: sp_O34645_O34645

13. Raffinose galactohydrolase, EC 3.2.1.22
   H2O + Melitose → Sucrose + beta D-Galactose  (cytosol)
   Genes: sp_O34645_O34645

14. Raffinose galactohydrolase, EC 3.2.1.22
   H2O + Melitose → Sucrose + alpha-D-Galactose  (cytosol)
   Genes: sp_O34645_O34645

15. alpha-galactosidase, putative / melibiase, putative / alpha-D-galactoside galactohydrolase, putative, EC 3.2.1.22
   H2O + Digalactosylceramide ⇌ Galactose + Cerebroside  (cytosol)
   Genes: sp_O34645_O34645

16. alpha-galactosidase, putative / melibiase, putative / alpha-D-galactoside galactohydrolase, putative, EC 3.2.1.22
   H2O + DGDG ⇌ Galactose + MGDG  (cytosol)
   Genes: sp_O34645_O34645

17. glycosyl hydrolase family 35 protein, EC 3.2.1.23
   H2O + GM1 ⇌ Galactose + GM2  (cytosol)
   Genes: sp_O07012_O07012

18. N-Acetyl-D-galactosaminyl-(N-acetylneuraminyl)-D-galactosyl-D- glucosylceramide N-acetylhexosaminohydrolase, EC 3.2.1.52, 3.2.1.29, 3.2.1.30
   H2O + GM2 → N-Acetyl-D-chondrosamine + GM3  (cytosol)
   Genes: sp_P40406_P40406

19. N-Acetyl-D-galactosaminyl-(N-acetylneuraminyl)-D-galactosyl-D- glucosylceramide N-acetylhexosaminohydrolase, EC 3.2.1.52, 3.2.1.29, 3.2.1.30
   H2O + GM2 → GM3 + N-Acetyl-beta-D-galactosamine  (cytosol)
   Genes: sp_P40406_P40406

20. Trihexosylceramide N-acetylhexosaminohydrolase, EC 3.2.1.52, 3.2.1.29, 3.2.1.30
   H2O + Globoside → N-Acetyl-D-chondrosamine + Trihexosylceramide  (cytosol)
   Genes: sp_P40406_P40406

21. 3-Ketolactose galactohydrolase, EC 3.2.1.23
   H2O + 3-Ketolactose → beta-D-Glucose + 3-Keto-beta-D-galactose  (cytosol)
   Genes: sp_O07012_O07012

22. Gal-beta1->3GalNAc-beta1->4Gal-beta1->4Glc-beta1->1'Cer galactohydrolase, EC 3.2.1.23
   H2O + GA1 → Galactose + GA2  (cytosol)
   Genes: sp_O07012_O07012

23. beta-D-Galactosyl-1,4-beta-D-glucosylceramide N-acetylhexosaminohydrolase, EC 3.2.1.52, 3.2.1.29, 3.2.1.30
   H2O + GA2 → LacCer + N-Acetyl-D-chondrosamine  (cytosol)
   Genes: sp_P40406_P40406

24. beta-D-Galactosyl-1,4-beta-D-glucosylceramide galactohydrolase, EC 3.2.1.23
   H2O + LacCer → beta D-Galactose + Glucocerebroside  (cytosol)
   Genes: sp_O07012_O07012

25. beta-D-Galactosyl-1,4-beta-D-glucosylceramide galactohydrolase, EC 3.2.1.23
   H2O + LacCer → Galactose + Glucocerebroside  (cytosol)
   Genes: sp_O07012_O07012

26. R06099, EC 3.2.1.23
   H2O + LacCer → Glucocerebroside + alpha-D-Galactose  (cytosol)
   Genes: sp_O07012_O07012

27. beta-D-Galactosyl-1,4-beta-D-glucosylceramide N-acetylhexosaminohydrolase, EC 3.2.1.52, 3.2.1.29, 3.2.1.30
   H2O + GA2 → LacCer + N-Acetyl-beta-D-galactosamine  (cytosol)
   Genes: sp_P40406_P40406

28. rxn03838, EC 3.2.1.22
   H2O + Manninotriose → Galactose + Melibiose  (cytosol)
   Genes: sp_O34645_O34645

29. melibiose galactohydrolase, EC 3.2.1.22
   H2O + Melibiose → D-Glucose + Galactose  (cytosol)
   Genes: sp_O34645_O34645

30. alpha-D-galactosidase, EC 3.2.1.22
   H2O + Melibiose → beta-D-Glucose + alpha-D-Galactose  (cytosol)
   Genes: sp_O34645_O34645

31. melibiose galactohydrolase, EC 3.2.1.22
   H2O + Melibiose → ALPHA-D-GLUCOSE + alpha-D-Galactose  (cytosol)
   Genes: sp_O34645_O34645

32. Digalactosylceramide galactohydrolase, EC 3.2.1.22
   H2O + Digalactosylceramide → Galactose + Cerebroside  (cytosol)
   Genes: sp_O34645_O34645

33. Digalactosyl-diacylglycerol galactohydrolase, EC 3.2.1.22
   H2O + DGDG → Galactose + MGDG  (cytosol)
   Genes: sp_O34645_O34645

34. D-Galactosyl-N-acetyl-D-galactosaminyl-(N-acetylneuraminyl)-D- galactosyl-D-glucosylceramide galactohydrolase, EC 3.2.1.23
   H2O + GM1 → Galactose + GM2  (cytosol)
   Genes: sp_O07012_O07012

35. chitobiose N-acetylglucosaminohydrolase, EC 3.2.1.52, 3.2.1.29, 3.2.1.30
   H2O + Chitobiose → 2 N-Acetyl-beta-D-glucosamine  (cytosol)
   Genes: sp_P40406_P40406

36. Galactosylglycerol galactohydrolase, EC 3.2.1.22
   H2O + Galactosylglycerol → Glycerol + beta D-Galactose  (cytosol)
   Genes: sp_O34645_O34645

37. Galactosylglycerol galactohydrolase, EC 3.2.1.22
   H2O + Galactosylglycerol → Glycerol + alpha-D-Galactose  (cytosol)
   Genes: sp_O34645_O34645

38. 1-alpha-D-Galactosyl-myo-inositol galactohydrolase, EC 3.2.1.22
   H2O + Galactinol → L-Inositol + beta D-Galactose  (cytosol)
   Genes: sp_O34645_O34645

39. 1-alpha-D-Galactosyl-myo-inositol galactohydrolase, EC 3.2.1.22
   H2O + Galactinol → L-Inositol + alpha-D-Galactose  (cytosol)
   Genes: sp_O34645_O34645

40. Epimelibiose galactohydrolase, EC 3.2.1.22
   H2O + Epimelibiose → alpha-D-Galactose + ALPHA-D-MANNOSE  (cytosol)
   Genes: sp_O34645_O34645

41. Melibiitol galactohydrolase, EC 3.2.1.22
   H2O + Melibiitol → Sorbitol + beta D-Galactose  (cytosol)
   Genes: sp_O34645_O34645

42. Melibiitol galactohydrolase, EC 3.2.1.22
   H2O + Melibiitol → Sorbitol + alpha-D-Galactose  (cytosol)
   Genes: sp_O34645_O34645

43. R03634, EC 3.2.1.22
   H2O + Stachyose → Melitose + beta D-Galactose  (cytosol)
   Genes: sp_O34645_O34645

44. R03634, EC 3.2.1.22
   H2O + Stachyose → Melitose + alpha-D-Galactose  (cytosol)
   Genes: sp_O34645_O34645

45. Digalactosylceramide galactohydrolase, EC 3.2.1.22
   H2O + Digalactosylceramide → beta D-Galactose + Cerebroside  (cytosol)
   Genes: sp_O34645_O34645

46. Digalactosylceramide galactohydrolase, EC 3.2.1.22
   H2O + Digalactosylceramide → Cerebroside + alpha-D-Galactose  (cytosol)
   Genes: sp_O34645_O34645

47. Trihexosylceramide N-acetylhexosaminohydrolase, EC 3.2.1.52, 3.2.1.29, 3.2.1.30
   H2O + Globoside → Trihexosylceramide + N-Acetyl-beta-D-galactosamine  (cytosol)
   Genes: sp_P40406_P40406

48. Digalactosyl-diacylglycerol galactohydrolase, EC 3.2.1.22
   H2O + 2,3-Di-O-acyl-1-O-(6-O-alpha-D-galactosyl-beta-D-galactosyl)-D- glycerol → beta D-Galactose + MGDG  (cytosol)
   Genes: sp_O34645_O34645

49. Digalactosyl-diacylglycerol galactohydrolase, EC 3.2.1.22
   H2O + 2,3-Di-O-acyl-1-O-(6-O-alpha-D-galactosyl-beta-D-galactosyl)-D- glycerol → MGDG + alpha-D-Galactose  (cytosol)
   Genes: sp_O34645_O34645

50. D-Galactosyl-N-acetyl-D-galactosaminyl-(N-acetylneuraminyl)-D- galactosyl-D-glucosylceramide galactohydrolase, EC 3.2.1.23
   H2O + GM1 → beta D-Galactose + GM2  (cytosol)
   Genes: sp_O07012_O07012

51. D-Galactosyl-N-acetyl-D-galactosaminyl-(N-acetylneuraminyl)-D- galactosyl-D-glucosylceramide galactohydrolase, EC 3.2.1.23
   H2O + GM1 → GM2 + alpha-D-Galactose  (cytosol)
   Genes: sp_O07012_O07012

52. Gal-beta1->3GalNAc-beta1->4Gal-beta1->4Glc-beta1->1'Cer galactohydrolase, EC 3.2.1.23
   H2O + GA1 → beta D-Galactose + GA2  (cytosol)
   Genes: sp_O07012_O07012

53. Gal-beta1->3GalNAc-beta1->4Gal-beta1->4Glc-beta1->1'Cer galactohydrolase, EC 3.2.1.23
   H2O + GA1 → GA2 + alpha-D-Galactose  (cytosol)
   Genes: sp_O07012_O07012

54. R05549, EC 3.2.1.22
   H2O + Manninotriose → Melibiose + alpha-D-Galactose  (cytosol)
   Genes: sp_O34645_O34645

Subsystem: MUC-GLYCAN DEG